L-lysine biosynthesis II in an organism or community that the file does not name
Subsystem of SRR22360836_bin.2 (ParkinsonLab/Chicken_microbiome), a genome-scale metabolic model of an organism or community that the file does not name. It holds 7 reactions and 4 genes.

1. ATP:L-aspartate 4-phosphotransferase, EC 2.7.2.4
   ATP + L-Aspartate <=> ADP + 4-Phospho-L-aspartate  (cytosol)

2. L-Aspartate-4-semialdehyde:NADP+ oxidoreductase (phosphorylating), EC 1.2.1.11
   Phosphate + NADP + L-Aspartate4-semialdehyde <=> H+ + NADPH + 4-Phospho-L-aspartate  (cytosol)
   Genes: k141_116964_3257_2280

3. L-Aspartate-4-semialdehyde hydro-lyase (adding pyruvate and cyclizing), EC 4.3.3.7, 4.2.1.52
   Pyruvate + L-Aspartate4-semialdehyde => H2O + H+ + (2S,4S)-4-Hydroxy-2,3,4,5-tetrahydrodipicolinate  (cytosol)
   Genes: k141_62411_1826_975

4. 2,3,4,5-Tetrahydrodipicolinate:NAD+ oxidoreductase, EC 1.17.1.8, 1.3.1.26
   H+ + NADH + (2S,4S)-4-Hydroxy-2,3,4,5-tetrahydrodipicolinate => H2O + NAD + tetrahydrodipicolinate  (cytosol)
   Genes: k141_62411_769_29

5. 2,3,4,5-Tetrahydrodipicolinate:NADP+ oxidoreductase, EC 1.17.1.8, 1.3.1.26
   H+ + NADPH + (2S,4S)-4-Hydroxy-2,3,4,5-tetrahydrodipicolinate => H2O + NADP + tetrahydrodipicolinate  (cytosol)
   Genes: k141_62411_769_29

6. LL-2,6-Diaminoheptanedioate 2-epimerase, EC 5.1.1.7
   LL-2,6-Diaminopimelate <=> meso-2,6-Diaminopimelate  (cytosol)
   Genes: k141_66020_2771_3586

7. meso-2,6-diaminoheptanedioate carboxy-lyase (L-lysine-forming), EC 4.1.1.20
   H+ + meso-2,6-Diaminopimelate => CO2 + L-Lysine  (cytosol)

Genes: k141_116964_3257_2280, k141_62411_1826_975, k141_66020_2771_3586, k141_62411_769_29